Cardiolipin Biosynthesis CL(i-13:0/i-13:0/a-25:0/i-14:0)[rac] (SMP0382809, PW390914)

Organism: Homo sapiens
Category: Metabolite Pathway / Metabolic

Summary
Cardiolipin (CL) is an important component of the inner mitochondrial membrane where it constitutes about 20% of the total lipid composition. It is essential for the optimal function of numerous enzymes that are involved in mitochondrial energy metabolism (Wikipedia). Cardiolipin biosynthesis occurs mainly in the mitochondria, but there also exists an alternative synthesis route for CDP-diacylglycerol that takes place in the endoplasmic reticulum. This second route may supplement this pathway. All membrane-localized enzymes are coloured dark green in the image. First, dihydroxyacetone phosphate (or glycerone phosphate) from glycolysis is used by the cytosolic enzyme glycerol-3-phosphate dehydrogenase [NAD(+)] to synthesize sn-glycerol 3-phosphate. Second, the mitochondrial outer membrane enzyme glycerol-3-phosphate acyltransferase esterifies an acyl-group to the sn-1 position of sn-glycerol 3-phosphate to form 1-acyl-sn-glycerol 3-phosphate (lysophosphatidic acid or LPA). Third, the enzyme 1-acyl-sn-glycerol-3-phosphate acyltransferase converts LPA into phosphatidic acid (PA or 1,2-diacyl-sn-glycerol 3-phosphate) by esterifying an acyl-group to the sn-2 position of the glycerol backbone. PA is then transferred to the inner mitochondrial membrane to continue cardiolipin synthesis. Fourth, magnesium-dependent phosphatidate cytidylyltransferase catalyzes the conversion of PA into CDP-diacylglycerol. Fifth, CDP-diacylglycerol--glycerol-3-phosphate 3-phosphatidyltransferase synthesizes phosphatidylglycerophosphate (PGP). Sixth, phosphatidylglycerophosphatase and protein-tyrosine phosphatase dephosphorylates PGP to form phosphatidylglycerol (PG). Last, cardiolipin synthase catalyzes the synthesis of cardiolipin by transferring a phosphatidyl group from a second CDP-diacylglycerol to PG. It requires a divalent metal cation cofactor.

Reactions among these elements
1. Dihydroxyacetone phosphate + NADH => Glycerol 3-phosphate + NAD; catalysed by Glycerol-3-phosphate dehydrogenase [NAD(+)], cytoplasmic (GPD1)
2. Isotridecanoyl-CoA + Glycerol 3-phosphate => Coenzyme A + LysoPA(i-13:0/0:0); catalysed by Glycerol-3-phosphate acyltransferase (GPAM)
3. LysoPA(i-13:0/0:0) + Isotridecanoyl-CoA => PA(i-13:0/i-13:0) + Coenzyme A; catalysed by 1-Acyl-sn-glycerol-3-phosphate acyltransferase epsilon (AGPAT5)
4. Cytidine triphosphate + PA(i-13:0/i-13:0) => Pyrophosphate + CDP-DG(i-13:0/i-13:0); catalysed by Phosphatidate cytidylyltransferase 2 (CDS2)
5. CDP-DG(i-13:0/i-13:0) + Glycerol 3-phosphate => PGP(i-13:0/i-13:0) + Cytidine monophosphate; catalysed by CDP-diacylglycerol--glycerol-3-phosphate 3-phosphatidyltransferase, mitochondrial (PGS1)

Proteins
Glycerol-3-phosphate dehydrogenase [NAD(+)], cytoplasmic (GPD1, P21695); 1-Acyl-sn-glycerol-3-phosphate acyltransferase epsilon (AGPAT5, Q9NUQ2); Phosphatidate cytidylyltransferase 2 (CDS2, O95674); CDP-diacylglycerol--glycerol-3-phosphate 3-phosphatidyltransferase, mitochondrial (PGS1, Q32NB8); Phosphatidylglycerophosphatase and protein-tyrosine phosphatase 1 (PTPMT1, Q8WUK0); Cardiolipin synthase (CRLS1, Q9UJA2); Glycerol-3-phosphate acyltransferase

Genes in the diagram
GPAM

Metabolites
CDP-DG(a-25:0/i-14:0); CDP-DG(i-13:0/i-13:0); Coenzyme A; Cytidine monophosphate; Cytidine triphosphate; Dihydroxyacetone phosphate; Glycerol 3-phosphate; Hydrogen Ion; Isotridecanoyl-CoA; LysoPA(i-13:0/0:0); NAD; NADH; PA(i-13:0/i-13:0); PG(16:0/16:0); PGP(i-13:0/i-13:0); Phosphate; Pyrophosphate; Water

References
PMID 16678169, PMID 21173190, PMID 22409430, PMID 18238778, PMID 24549054, PMID 7772607, PMID 14702039, PMID 17974005